# Cardiolipin Biosynthesis CL(18:1(9Z)/16:1(9Z)/20:4(5Z,8Z,11Z,14Z)/20:4(5Z,8Z,11Z,14Z)) (SMP0094408, PW095429)

Organism: Rattus norvegicus
Category: Metabolite Pathway / Metabolic

## Reactions
1. NADH + Dihydroxyacetone phosphate + Hydrogen Ion => NAD + Glycerol 3-phosphate; catalysed by Glycerol-3-phosphate dehydrogenase [NAD(+)], cytoplasmic (Gpd1l)
2. Oleoyl-CoA + Glycerol 3-phosphate => Coenzyme A + LPA(18:1(9Z)/0:0); catalysed by Glycerol-3-phosphate acyltransferase 2, mitochondrial (Gpat2)
3. LPA(18:1(9Z)/0:0) + Palmitoleyl-CoA => Coenzyme A + PA(18:1(9Z)/16:1(9Z)); catalysed by 1-acylglycerol-3-phosphate O-acyltransferase 1
4. Transport: PA(18:1(9Z)/16:1(9Z)) [Mitochondrial Outer Membrane] => PA(18:1(9Z)/16:1(9Z)) [Mitochondrial Inner Membrane]
5. PA(18:1(9Z)/16:1(9Z)) + Cytidine triphosphate => CDP-DG(18:1(9Z)/16:1(9Z)) + Pyrophosphate; catalysed by Phosphatidate cytidylyltransferase (Cds2); EC 2.7.7.41
6. CDP-DG(18:1(9Z)/16:1(9Z)) + Glycerol 3-phosphate => Cytidine monophosphate + PGP(18:1(9Z)/16:1(9Z)); catalysed by CDP-diacylglycerol--glycerol-3-phosphate 3-phosphatidyltransferase (Pgs1); EC 2.7.8.5
7. PGP(18:1(9Z)/16:1(9Z)) + Water => PG(18:1(9Z)/16:1(9Z)) + Phosphate; catalysed by Phosphatidylglycerophosphatase and protein-tyrosine phosphatase 1 (Ptpmt1)
8. CDP-DG(20:4(5Z,8Z,11Z,14Z)/20:4(5Z,8Z,11Z,14Z)) + PG(18:1(9Z)/16:1(9Z)) => Cytidine monophosphate + CL(18:1(9Z)/16:1(9Z)/20:4(5Z,8Z,11Z,14Z)/20:4(5Z,8Z,11Z,14Z)); catalysed by Cardiolipin synthase (CMP-forming) (Crls1)

## Linked pathways
Glycolysis via Dihydroxyacetone phosphate

## Proteins
Phosphatidate cytidylyltransferase (Cds2, G3V8W2); Phosphatidylglycerophosphatase and protein-tyrosine phosphatase 1 (Ptpmt1, G3V7B6); CDP-diacylglycerol--glycerol-3-phosphate 3-phosphatidyltransferase (Pgs1, D4A5W8); Cardiolipin synthase (CMP-forming) (Crls1, Q5U2V5); Glycerol-3-phosphate dehydrogenase [NAD(+)] (Gpd1l, D3ZAP9); Glycerol-3-phosphate acyltransferase 2, mitochondrial (Gpat2, D3ZI76); 1-acylglycerol-3-phosphate O-acyltransferase 1

## Metabolites
CDP-DG(18:1(9Z)/16:1(9Z)); CDP-DG(20:4(5Z,8Z,11Z,14Z)/20:4(5Z,8Z,11Z,14Z)); CL(18:1(9Z)/16:1(9Z)/20:4(5Z,8Z,11Z,14Z)/20:4(5Z,8Z,11Z,14Z)); Coenzyme A; Cytidine monophosphate; Cytidine triphosphate; Dihydroxyacetone phosphate; Glycerol 3-phosphate; Hydrogen Ion; LPA(18:1(9Z)/0:0); NAD; NADH; Oleoyl-CoA; PA(18:1(9Z)/16:1(9Z)); PG(18:1(9Z)/16:1(9Z)); PGP(18:1(9Z)/16:1(9Z)); Palmitoleyl-CoA; Phosphate; Pyrophosphate; Water

## Summary
Cardiolipin (CL) is an important component of the inner mitochondrial membrane where it constitutes about 20% of the total lipid composition. It is essential for the optimal function of numerous enzymes that are involved in mitochondrial energy metabolism (Wikipedia). Cardiolipin biosynthesis occurs mainly in the mitochondria, but there also exists an alternative synthesis route for CDP-diacylglycerol that takes place in the endoplasmic reticulum. This second route may supplement this pathway. All membrane-localized enzymes are coloured dark green in the image. First, dihydroxyacetone phosphate (or glycerone phosphate) from glycolysis is used by the cytosolic enzyme glycerol-3-phosphate dehydrogenase [NAD(+)] to synthesize sn-glycerol 3-phosphate. Second, the mitochondrial outer membrane enzyme glycerol-3-phosphate acyltransferase esterifies an acyl-group to the sn-1 position of sn-glycerol 3-phosphate to form 1-acyl-sn-glycerol 3-phosphate (lysophosphatidic acid or LPA). Third, the enzyme 1-acyl-sn-glycerol-3-phosphate acyltransferase converts LPA into phosphatidic acid (PA or 1,2-diacyl-sn-glycerol 3-phosphate) by esterifying an acyl-group to the sn-2 position of the glycerol backbone. PA is then transferred to the inner mitochondrial membrane to continue cardiolipin synthesis. Fourth, magnesium-dependent phosphatidate cytidylyltransferase catalyzes the conversion of PA into CDP-diacylglycerol. Fifth, CDP-diacylglycerol--glycerol-3-phosphate 3-phosphatidyltransferase synthesizes phosphatidylglycerophosphate (PGP). Sixth, phosphatidylglycerophosphatase and protein-tyrosine phosphatase dephosphorylates PGP to form phosphatidylglycerol (PG). Last, cardiolipin synthase catalyzes the synthesis of cardiolipin by transferring a phosphatidyl group from a second CDP-diacylglycerol to PG. It requires a divalent metal cation cofactor.

## References
PMID 15057822, PMID 22673903, PMID 15489334, PMID 15632090